556258.0 (lanl/friendlyNets): Cysteine and methionine metabolism
Organism: Bacteroides sp. D1
17 reactions and 18 genes.
The model file names no subsystems; reactions are grouped by the subsystem or pathway that their identifiers have in BiGG, VMH, KEGG or MetaCyc, so a group may be only a fragment of its pathway.

reaction | equation | compartment | EC | gene rule | PMID
rxn00423_c0: acetyl-CoA:L-serine O-acetyltransferase | Acetyl-CoA + L-Serine -> CoA + O-Acetyl-L-serine | cytosol | 2.3.1.30 | EEO48643.1 | -
rxn00649_c0: O3-acetyl-L-serine:hydrogen-sulfide 2-amino-2-carboxyethyltransferase | H2S + O-Acetyl-L-serine -> Acetate + L-Cysteine | cytosol | 2.5.1.47, 2.5.1.65 | EEO48835.1 or EEO52056.1 | -
rxn02246_c0: O3-Acetyl-L-serine acetate-lyase (adding hydrogen sulfide) | S-sulfocysteine + Acetate + H+ -> H2S2O3 + O-Acetyl-L-serine | cytosol | 2.5.1.47, 2.5.1.48 | - | -
rxn06078_c0: O-acetyl-L-homoserine acetate-lyase (L-homocysteine forming) | O-Acetyl-L-homoserine + H2S2O3 + trdrd -> Acetate + H+ + Sulfite + Homocysteine + trdox | cytosol | - | EEO51755.1 or EEO52348.1 | -
rxn00693_c0: 5-Methyltetrahydrofolate:L-homocysteine S-methyltransferase | Homocysteine + 5-Methyltetrahydrofolate <-> L-Methionine + Tetrahydrofolate | cytosol | 2.1.1.13 | EEO49445.1 or EEO49379.1 or EEO49322.1 | -
rxn00126_c0: ATP:L-methionine S-adenosyltransferase | L-Methionine + H2O + ATP -> S-Adenosyl-L-methionine + Phosphate + PPi + H+ | cytosol | 2.5.1.6 | EEO48679.1 | -
rxn06077_c0: L-methionine:oxidized-thioredoxin S-oxidoreductase | H2O + L-Methionine + trdox <-> L-Methionine S-oxide + trdrd | cytosol | 1.8.4.13, 1.8.4.14 | EEO52022.1 or EEO51848.2 | -
rxn00141_c0: S-Adenosyl-L-homocysteine hydrolase | H2O + S-Adenosyl-homocysteine <-> Homocysteine + Adenosine | cytosol | 3.3.1.1 | EEO49086.2 | -
rxn00647_c0: L-Cysteine:2-oxoglutarate aminotransferase | 2-Oxoglutarate + L-Cysteine <-> Mercaptopyruvate + L-Glutamate | cytosol | 2.6.1.1, 2.6.1.3 | EEO49779.1 or EEO51353.1 or EEO52966.2 | -
rxn15395_c0: O-Succinyl-L-homoserine succinate-lyase (adding cysteine) | L-Cysteine + O-Succinyl-L-homoserine <-> (2R)-2-azaniumyl-4-{[(2R)-2-azaniumyl-2-carboxylatoethyl]sulfanyl}butanoate + Succinate + H+ | cytosol | 2.5.1.48, 4.2.99.9 | EEO51755.1 or EEO52348.1 | -
rxn01021_c0: Methylthioadenosine methylthioribohydrolase | 5-Methylthioadenosine + H2O <-> Adenine + 5-Methylthio-D-ribose | cytosol | 3.2.2.16, 3.2.2.9 | EEO50228.2 and EEO50228.2 | -
rxn00143_c0: S-Adenosyl-L-homocysteine homocysteinylribohydrolase | S-Adenosyl-homocysteine + H2O <-> S-Ribosylhomocysteine + Adenine | cytosol | 3.2.2.9 | EEO50228.2 | -
rxn00952_c0: O-acetyl-L-homoserine:hydrogen sulfide S-(3-amino-3-carboxypropyl)transferase | H2S + O-Acetyl-L-homoserine -> Acetate + Homocysteine | cytosol | 2.5.1.49, 4.2.99.10 | EEO51755.1 or EEO52348.1 | -
rxn01304_c0: Succinyl-CoA:L-homoserine O-succinyltransferase | Succinyl-CoA + L-Homoserine -> CoA + O-Succinyl-L-homoserine | cytosol | 2.3.1.46 | EEO52963.1 | -
rxn05957_c0: O4-succinyl-L-homoserine:hydrogen sulfide S-(3-amino-3-carboxypropyl)transferase | O-Succinyl-L-homoserine + H2S -> Homocysteine + Succinate | cytosol | 2.5.1.-, 2.5.1.48 | EEO51755.1 or EEO52348.1 | -
rxn00624_c0: 3-Sulfino-L-alanine 4-carboxy-lyase | 3-Sulfinoalanine + H+ <-> Sulfur dioxide + L-Alanine | cytosol | 4.1.1.12 | EEO51207.1 | -
rxn01736_c0: Coenzyme A:oxidized-glutathione oxidoreductase | L-Cystine + Sulfate -> L-Cysteine + S-sulfocysteine | cytosol | 1.8.4.3 | - | -